Carotenoid biosynthesis in an organism or community that the file does not name
Subsystem of S90_minglc_871_04-11-2021 (andreas-wagner-uzh/community-assembly-2022), a genome-scale metabolic model of an organism or community that the file does not name. It holds 6 reactions.
The model file names no subsystems; reactions are grouped by the subsystem or pathway that their identifiers have in BiGG, VMH, KEGG or MetaCyc, so a group may be only a fragment of its pathway.

reaction | equation | compartment | EC | gene rule | PMID
rxn03646 | Lycopene => gamma-Carotene | cytosol | - | - | -
violaxanthin:ascorbate oxidoreductase | L-Ascorbate + Violaxanthin => H2O + Dehydroascorbate + Antheraxanthin | cytosol | - | - | -
zeaxanthin,NADH:oxygen oxidoreductase | NADH + O2 + H+ + Antheraxanthin => H2O + NAD + Violaxanthin | cytosol | - | - | -
zeaxanthin,NAD(P)H:oxygen oxidoreductase | NADPH + O2 + H+ + Antheraxanthin => H2O + NADP + Violaxanthin | cytosol | - | - | -
antheraxanthin:ascorbate oxidoreductase | L-Ascorbate + Antheraxanthin => H2O + Dehydroascorbate + Zeaxanthin | cytosol | - | - | -
zeaxanthin,NADH:oxygen oxidoreductase | NADH + O2 + H+ + Zeaxanthin => H2O + NAD + Antheraxanthin | cytosol | - | - | -